One carbon pool by folate - Staphylococcus aureus 04-02981 (MRSA)
KEGG pathway suy00670
Organism: Staphylococcus aureus 04-02981 (MRSA) (Prokaryotes > Bacteria > Bacilli > Staphylococcus)
Genes are placed on KEGG's reference pathway by orthology. The organism may not use every step.
Class: Metabolism > Metabolism of cofactors and vitamins

C1-unit interconversion, prokaryotes (module M00140, complete in this genome):
1) Tetrahydrofolate <=> 5,10-Methylenetetrahydrofolate. 5,10-Methylenetetrahydrofolate + Glycine + H2O <=> Tetrahydrofolate + L-Serine (R00945, EC 2.1.2.1). Catalysed by glycine hydroxymethyltransferase: glyA (SA2981_2053).
2) 5,10-Methylenetetrahydrofolate <=> 5,10-Methenyltetrahydrofolate. 5,10-Methylenetetrahydrofolate + NADP+ <=> 5,10-Methenyltetrahydrofolate + NADPH (R01220, EC 1.5.1.5). Catalysed by methylenetetrahydrofolate dehydrogenase (NADP+) / methenyltetrahydrofolate cyclohydrolase: folD (SA2981_1019).
3) 5,10-Methenyltetrahydrofolate <=> 10-Formyltetrahydrofolate. 5,10-Methenyltetrahydrofolate + H2O <=> 10-Formyltetrahydrofolate + H+ (R01655, EC 3.5.4.9). Catalysed by methylenetetrahydrofolate dehydrogenase (NADP+) / methenyltetrahydrofolate cyclohydrolase: folD.
4) 10-Formyltetrahydrofolate <=> Tetrahydrofolate. Tetrahydrofolate + Formate + ATP <=> ADP + Orthophosphate + 10-Formyltetrahydrofolate (R00943, EC 6.3.4.3). Catalysed by formate--tetrahydrofolate ligase: fhs (SA2981_1690).

Betaine biosynthesis, choline => betaine (module M00555, complete in this genome):
1) Choline => Betaine aldehyde. Choline + Acceptor <=> Betaine aldehyde + Reduced acceptor (R01025, EC 1.1.99.1). Catalysed by choline dehydrogenase: betA (SA2981_2550).
2) Betaine aldehyde => Betaine. Betaine aldehyde + NAD+ + H2O <=> Betaine + NADH + 2 H+ (R02565, EC 1.2.1.8). Catalysed by betaine-aldehyde dehydrogenase: gbsA (SA2981_2551). Alternatively: Betaine aldehyde + NADP+ + H2O <=> Betaine + NADPH + 2 H+ (R02566, EC 1.2.1.8). Catalysed by betaine-aldehyde dehydrogenase: gbsA.

Further reactions:
- L-Cystathionine => L-Cysteine. L-Cystathionine + H2O <=> L-Cysteine + Ammonia + 2-Oxobutanoate (R01001, EC 4.4.1.1). Catalysed by cystathionine gamma-lyase / homocysteine desulfhydrase: metB (SA2981_0436).
- L-Methionine => S-Adenosyl-L-methionine. Orthophosphate + Diphosphate + S-Adenosyl-L-methionine <=> ATP + L-Methionine + H2O (R00177, EC 2.5.1.6). Catalysed by S-adenosylmethionine synthetase: metK (SA2981_1745).
- 5-Methyltetrahydrofolate <=> Tetrahydrofolate. 5-Methyltetrahydrofolate + L-Homocysteine <=> Tetrahydrofolate + L-Methionine (R00946, EC 2.1.1.13). Catalysed by methionine synthase / methylenetetrahydrofolate reductase (NADH): SA2981_0355.
- Tetrahydrofolate <=> 5,10-Methylenetetrahydrofolate. [Protein]-S8-aminomethyldihydrolipoyllysine + Tetrahydrofolate <=> Dihydrolipoylprotein + 5,10-Methylenetetrahydrofolate + Ammonia (R04125, EC 2.1.2.10). Catalysed by glycine cleavage system T protein (aminomethyltransferase): SA2981_1495.
- 5,10-Methylenetetrahydrofolate <=> Dihydrofolate. dUMP + 5,10-Methylenetetrahydrofolate <=> Dihydrofolate + dTMP (R02101, EC 2.1.1.45). Catalysed by thymidylate synthase: thyA (SA2981_1381).
- Dihydrofolate <=> Tetrahydrofolate. Tetrahydrofolate + NAD+ <=> Dihydrofolate + NADH + H+ (R00936, EC 1.5.1.3). Catalysed by dihydrofolate reductase: dfrA (SA2981_1380).
- Dihydrofolate <=> Tetrahydrofolate. Tetrahydrofolate + NADP+ <=> Dihydrofolate + NADPH + H+ (R00939, EC 1.5.1.3). Catalysed by dihydrofolate reductase: dfrA.
- 5,10-Methylenetetrahydrofolate => 5-Methyltetrahydrofolate. 5-Methyltetrahydrofolate + NAD+ <=> 5,10-Methylenetetrahydrofolate + NADH + H+ (R07168, EC 1.5.1.54). Catalysed by methionine synthase / methylenetetrahydrofolate reductase (NADH): SA2981_0355.
- 5,10-Methenyltetrahydrofolate => Folinic acid. Folinic acid <=> 5,10-Methenyltetrahydrofolate + H2O (R02300, EC 2.1.2.10). Catalysed by glycine cleavage system T protein (aminomethyltransferase): SA2981_1495.
- Folinic acid => 5,10-Methenyltetrahydrofolate. ATP + Folinic acid + H+ <=> ADP + Orthophosphate + 5,10-Methenyltetrahydrofolate (R02301, EC 6.3.3.2). Catalysed by 5-formyltetrahydrofolate cyclo-ligase: SA2981_1508.
- 5,10-Methenyltetrahydrofolate => Tetrahydrofolate. 5'-Phosphoribosylglycinamide + 5,10-Methenyltetrahydrofolate + H2O <=> 5'-Phosphoribosyl-N-formylglycinamide + Tetrahydrofolate (R04326, EC 2.1.2.2). Catalysed by phosphoribosylglycinamide formyltransferase 1: purN (SA2981_1028).
- 10-Formyltetrahydrofolate <=> Tetrahydrofolate. 10-Formyltetrahydrofolate + 5'-Phosphoribosylglycinamide <=> Tetrahydrofolate + 5'-Phosphoribosyl-N-formylglycinamide (R04325, EC 2.1.2.2). Catalysed by phosphoribosylglycinamide formyltransferase 1: purN.
- 10-Formyltetrahydrofolate <=> Tetrahydrofolate. 10-Formyltetrahydrofolate + 1-(5'-Phosphoribosyl)-5-amino-4-imidazolecarboxamide <=> Tetrahydrofolate + 1-(5'-Phosphoribosyl)-5-formamido-4-imidazolecarboxamide (R04560, EC 2.1.2.3). Catalysed by phosphoribosylaminoimidazolecarboxamide formyltransferase / IMP cyclohydrolase: purH (SA2981_1029).
- Folate => Tetrahydrofolate. Tetrahydrofolate + 2 NAD+ <=> Folate + 2 NADH + 2 H+ (R00937, EC 1.5.1.3). Catalysed by dihydrofolate reductase: dfrA.
- Folate => Tetrahydrofolate. Tetrahydrofolate + 2 NADP+ <=> Folate + 2 NADPH + 2 H+ (R00940, EC 1.5.1.3). Catalysed by dihydrofolate reductase: dfrA.
- Folate <=> Dihydrofolate. Dihydrofolate + NAD+ <=> Folate + NADH + H+ (R02235, EC 1.5.1.3). Catalysed by dihydrofolate reductase: dfrA.
- Folate <=> Dihydrofolate. Dihydrofolate + NADP+ <=> Folate + NADPH + H+ (R02236, EC 1.5.1.3). Catalysed by dihydrofolate reductase: dfrA.

Other genes on the map:
- SA2981_1494: Glycine dehydrogenase [decarboxylating] (glycine cleavage system P1 protein) [K00282; EC 1.4.4.2]
- SA2981_1493: Glycine dehydrogenase [decarboxylating] (glycine cleavage system P2 protein) [K00283; EC 1.4.4.2]
- pdhD (SA2981_1053): Dihydrolipoamide dehydrogenase of pyruvate dehydrogenase complex [K00382; EC 1.8.1.4]
- SA2981_1477: Dihydrolipoamide dehydrogenase of branched-chain alpha-keto acid dehydrogenase [K00382; EC 1.8.1.4]
- SA2981_0788: Glycine cleavage system H protein [K02437]

Modules complete in this genome:
- Tetrahydrofolate biosynthesis, GTP => THF (M00126)
- C1-unit interconversion, prokaryotes (M00140)
- Betaine biosynthesis, choline => betaine (M00555)
- Glycine cleavage system (M00621)
